Folate metabolism in Homo sapiens
Subsystem of blankName (saracardoso/Metabolic_Models), a genome-scale metabolic model of Homo sapiens. It holds 62 reactions and 18 genes.

- dihydrobiopterin + H+ + NADH -> NAD+ + tetrahydrobiopterin in the cytosol. MAR03925 (EC 1.5.1.34), encoded by QDPR. PMID 7317032. KEGG R01793; MetaNetX MNXR107172, MNXR97436. Closed in the default model.
- folate + NADH <-> dihydrofolate + NAD+ in the cytosol. MAR04654 (EC 1.5.1.3), encoded by DHFR2 or DHFR. PMID 15153070, 1631094, 6882460. KEGG R02235; MetaNetX MNXR97399.
- dihydrofolate + H+ + NADH <-> NAD+ + THF in the cytosol. MAR04332 (EC 1.5.1.3), encoded by DHFR2 or DHFR. PMID 15153070, 1631094, 6882460. KEGG R00936; MetaNetX MNXR97402.
- formaldehyde + THF -> 5,10-methylene-THF + H2O in the cytosol. MAR03972, no gene assigned. KEGG R09093. Closed in the default model.
- 5,10-methenyl-THF + NADPH <-> 5,10-methylene-THF + NADP+ in the cytosol. MAR04442 (EC 1.5.1.5), encoded by MTHFD1. PMID 12937168, 14597174, 15033905, 16171773, 23838, 3053686, 8218174. KEGG R01220; MetaNetX MNXR101749.
- 5,10-methylene-THF + 2 H+ + NADPH -> 5-methyl-THF + NADP+ in the cytosol. MAR04446 (EC 1.5.1.20), encoded by MTHFR. PMID 7920641. KEGG R01224; MetaNetX MNXR101752.
- 5,10-methylene-THF + 2 H+ + NADH -> 5-methyl-THF + NAD+ in the cytosol. MAR04448 (EC 1.5.1.20), encoded by MTHFR. PMID 1119805, 2383427. KEGG R07168; MetaNetX MNXR101751.
- 5,10-methenyl-THF + NADH <-> 5,10-methylene-THF + NAD+ in the cytosol. MAR08144 (EC 1.5.1.5), encoded by MTHFD1. KEGG R01218; MetaNetX MNXR101750.
- dihydrofolate + H+ + NADPH <-> NADP+ + THF in the cytosol. MAR04333 (EC 1.5.1.3), encoded by DHFR2 or DHFR. PMID 15153070, 16171773, 1631094, 6882460, 962851. KEGG R00939; MetaNetX MNXR97401.
- ATP + formate + THF -> 10-formyl-THF + ADP + Pi in the cytosol. MAR04338 (EC 3.5.4.9, 6.3.4.3), encoded by MTHFD1. PMID 12024029, 16171773, 3053686. KEGG R00943; MetaNetX MNXR99672.
- 10-formyl-THF + H2O + NADP+ -> CO2 + H+ + NADPH + THF in the cytosol. MAR04336 (EC 1.5.1.6), encoded by ALDH1L2 or ALDH1L1. PMID 10204077, 12065246, 2733692, 3196754. KEGG R00941; MetaNetX MNXR99670. Closed in the default model.
- 4 ATP + 4 glutamate + THF -> 4 ADP + 4 H+ + pentaglutamyl-folate(THF) + 4 Pi in the cytosol. MAR08108 (EC 6.3.2.17), encoded by FPGS. MetaNetX MNXR99625.
- ATP + glutamate + pentaglutamyl-folate(THF) -> ADP + H+ + hexaglutamyl-folate(THF) + Pi in the cytosol. MAR08109 (EC 6.3.2.17), encoded by FPGS. MetaNetX MNXR99626.
- ATP + glutamate + hexaglutamyl-folate(THF) -> ADP + H+ + heptaglutamyl-folate(THF) + Pi in the cytosol. MAR08110 (EC 6.3.2.17), encoded by FPGS. MetaNetX MNXR99627.
- 10-formyl-THF + H+ <-> 5,10-methenyl-THF + H2O in the cytosol. MAR04503 (EC 3.5.4.9), encoded by MTHFD1. PMID 12937168, 16171773, 3053686. KEGG R01655; MetaNetX MNXR101748.
- 5,10-methenyl-THF + NH3 -> 5-formiminotetrahydrofolate + H+ in the cytosol. MAR03929 (EC 4.3.1.4), encoded by FTCD. PMID 10673422, 10773664, 14697341, 15272307, 7050870. KEGG R02302; MetaNetX MNXR99667. Closed in the default model.
- 10-formyl-THF + 4 ATP + 4 glutamate -> 10-formyl-THF-glu(5) + 4 ADP + 4 H+ + 4 Pi in the cytosol. MAR07908 (EC 6.3.2.17), encoded by FPGS. KEGG R01654; MetaNetX MNXR99631.
- 10-formyl-THF-glu(5) + ATP + glutamate -> 10-formyl-THF-glu(6) + ADP + H+ + Pi in the cytosol. MAR07910 (EC 6.3.2.17), encoded by FPGS. MetaNetX MNXR99632.
- 10-formyl-THF-glu(6) + ATP + glutamate -> 10-formyl-THF-glu(7) + ADP + H+ + Pi in the cytosol. MAR07912 (EC 6.3.2.17), encoded by FPGS. MetaNetX MNXR99624.
- folate + NADPH <-> dihydrofolate + NADP+ in the cytosol. MAR04655 (EC 1.5.1.3), encoded by DHFR2 or DHFR. PMID 15153070, 16171773, 1631094, 4396284, 6882460, 962851. KEGG R02236; MetaNetX MNXR97400.
- 4 ATP + dihydrofolate + 4 glutamate -> 4 ADP + 4 H+ + pentaglutamyl-folate(DHF) + 4 Pi in the cytosol. MAR08105 (EC 6.3.2.17), encoded by FPGS. MetaNetX MNXR99628.
- ATP + glutamate + pentaglutamyl-folate(DHF) -> ADP + H+ + hexaglutamyl-folate(DHF) + Pi in the cytosol. MAR08106 (EC 6.3.2.17), encoded by FPGS. MetaNetX MNXR99629.
- ATP + glutamate + hexaglutamyl-folate(DHF) -> ADP + H+ + heptaglutamyl-folate(DHF) + Pi in the cytosol. MAR08107 (EC 6.3.2.17), encoded by FPGS. MetaNetX MNXR99630.
- folate + NADPH -> dihydrofolate + NADP+ in the mitochondria. MAR04656 (EC 1.5.1.3), encoded by DHFR2 or DHFR. PMID 15153070, 16171773, 1631094, 4396284, 6882460, 962851. KEGG R02236; MetaNetX MNXR97400.
- dihydrofolate + H+ + NADPH <-> NADP+ + THF in the mitochondria. MAR04335 (EC 1.5.1.3), encoded by DHFR2 or DHFR. PMID 15153070, 16171773, 1631094, 6882460, 962851. KEGG R00939; MetaNetX MNXR97401.
- glycine + NAD+ + THF -> 5,10-methylene-THF + CO2 + H+ + NADH + NH3 in the mitochondria. MAR03923 (EC 1.8.1.4, 2.1.2.10), encoded by DLD and GCSH and AMT and GLDC. PMID 7916605. KEGG R01221; MetaNetX MNXR100330.
- 5,10-methenyl-THF + NADH <-> 5,10-methylene-THF + NAD+ in the mitochondria. MAR04440 (EC 1.5.1.15), encoded by MTHFD2 or MTHFD2L. PMID 12024029, 1392622, 16171773, 3258307, 8218174. KEGG R01218; MetaNetX MNXR101750.
- 5,10-methenyl-THF + NADPH <-> 5,10-methylene-THF + NADP+ in the mitochondria. MAR04444 (EC 1.5.1.5), encoded by MTHFD2 or MTHFD1 or MTHFD1L. PMID 12937168, 14597174, 15033905, 16171773, 23838, 3053686, 8218174. KEGG R01220; MetaNetX MNXR101749.
- ATP + formate + THF -> 10-formyl-THF + ADP + Pi in the mitochondria. MAR04340 (EC 3.5.4.9, 6.3.4.3), encoded by MTHFD2 or MTHFD1L or MTHFD2L. PMID 12024029, 16171773, 3053686. KEGG R00943; MetaNetX MNXR99672.
- 10-formyl-THF + H+ <-> 5,10-methenyl-THF + H2O in the mitochondria. MAR04505 (EC 3.5.4.9), encoded by MTHFD2 or MTHFD1L or MTHFD2L. PMID 12937168, 16171773, 3053686. KEGG R01655; MetaNetX MNXR101748.
- 5,10-methenyl-THF + H2O -> 5-formyl-THF + H+ in the mitochondria. MAR04665 (EC 2.1.2.10), encoded by DLD and GCSH and AMT and GLDC. PMID 7916605. KEGG R02300; MetaNetX MNXR99614.
- 5-formyl-THF + ATP -> 5,10-methenyl-THF + ADP + Pi in the mitochondria. MAR04666 (EC 6.3.3.2), encoded by MTHFS. PMID 12207015, 12764149, 8522195. KEGG R02301; MetaNetX MNXR99668.
- 10-formyl-THF + 4 ATP + 4 glutamate -> 10-formyl-THF-glu(5) + 4 ADP + 4 H+ + 4 Pi in the mitochondria. MAR07909 (EC 6.3.2.17), encoded by FPGS. KEGG R01654; MetaNetX MNXR99631.
- 10-formyl-THF-glu(5) + ATP + glutamate -> 10-formyl-THF-glu(6) + ADP + H+ + Pi in the mitochondria. MAR07911 (EC 6.3.2.17), encoded by FPGS. MetaNetX MNXR99632.
- 10-formyl-THF-glu(6) + ATP + glutamate -> 10-formyl-THF-glu(7) + ADP + H+ + Pi in the mitochondria. MAR07913 (EC 6.3.2.17), encoded by FPGS. MetaNetX MNXR99646.
- 4 ATP + 4 glutamate + THF -> 4 ADP + 4 H+ + pentaglutamyl-folate(THF) + 4 Pi in the mitochondria. MAR08115 (EC 6.3.2.17), encoded by FPGS. MetaNetX MNXR99646.
- ATP + glutamate + pentaglutamyl-folate(THF) -> ADP + H+ + hexaglutamyl-folate(THF) + Pi in the mitochondria. MAR08116 (EC 6.3.2.17), encoded by FPGS. MetaNetX MNXR99626.
- ATP + glutamate + hexaglutamyl-folate(THF) -> ADP + H+ + heptaglutamyl-folate(THF) + Pi in the mitochondria. MAR08117 (EC 6.3.2.17), encoded by FPGS. MetaNetX MNXR99627.
- 4 ATP + dihydrofolate + 4 glutamate -> 4 ADP + 4 H+ + pentaglutamyl-folate(DHF) + 4 Pi in the mitochondria. MAR08112 (EC 6.3.2.17), encoded by FPGS. MetaNetX MNXR99628.
- ATP + glutamate + pentaglutamyl-folate(DHF) -> ADP + H+ + hexaglutamyl-folate(DHF) + Pi in the mitochondria. MAR08113 (EC 6.3.2.17), encoded by FPGS. MetaNetX MNXR99629.
- ATP + glutamate + hexaglutamyl-folate(DHF) -> ADP + H+ + heptaglutamyl-folate(DHF) + Pi in the mitochondria. MAR08114 (EC 6.3.2.17), encoded by FPGS. MetaNetX MNXR99630.
- 5-formyl-THF + glutamate -> H+ + THF + N-formyl-L-glutamate in the cytosol. MAR09726 (EC 2.1.2.5), encoded by FTCD. KEGG R03189; MetaNetX MNXR100282. Closed in the default model.
- 10-formyl-THF-glu(7) + H2O -> 10-formyl-THF-glu(6) + glutamate in the extracellular. MAR07922 (EC 3.4.19.9), encoded by GGH.
- 10-formyl-THF-glu(6) + H2O -> 10-formyl-THF-glu(5) + glutamate in the extracellular. MAR07921 (EC 3.4.19.9), encoded by GGH.
- 10-formyl-THF-glu(5) + 4 H2O -> 10-formyl-THF + 4 glutamate in the extracellular. MAR07920 (EC 3.4.19.9), encoded by GGH.
- 10-formyl-THF-glu(7) + H2O -> 10-formyl-THF-glu(6) + glutamate in the lysosome. MAR07925 (EC 3.4.19.9), encoded by GGH.
- 10-formyl-THF-glu(6) + H2O -> 10-formyl-THF-glu(5) + glutamate in the lysosome. MAR07919 (EC 3.4.19.9), encoded by GGH.
- 10-formyl-THF-glu(5) + 4 H2O -> 10-formyl-THF + 4 glutamate in the lysosome. MAR07916 (EC 3.4.19.9), encoded by GGH.
- H2O + heptaglutamyl-folate(DHF) -> glutamate + hexaglutamyl-folate(DHF) in the extracellular. MAR08139 (EC 3.4.19.9), encoded by GGH.
- H2O + hexaglutamyl-folate(DHF) -> glutamate + pentaglutamyl-folate(DHF) in the extracellular. MAR08135 (EC 3.4.19.9), encoded by GGH.
- 4 H2O + pentaglutamyl-folate(DHF) -> dihydrofolate + 4 glutamate in the extracellular. MAR08129 (EC 3.4.19.9), encoded by GGH.
- H2O + heptaglutamyl-folate(DHF) -> glutamate + hexaglutamyl-folate(DHF) in the lysosome. MAR08140 (EC 3.4.19.9), encoded by GGH.
- H2O + hexaglutamyl-folate(DHF) -> glutamate + pentaglutamyl-folate(DHF) in the lysosome. MAR08136 (EC 3.4.19.9), encoded by GGH.
- 4 H2O + pentaglutamyl-folate(DHF) -> dihydrofolate + 4 glutamate in the lysosome. MAR08130 (EC 3.4.19.9), encoded by GGH.
- H2O + heptaglutamyl-folate(THF) -> glutamate + hexaglutamyl-folate(THF) in the extracellular. MAR08141 (EC 3.4.19.9), encoded by GGH.
- H2O + hexaglutamyl-folate(THF) -> glutamate + pentaglutamyl-folate(THF) in the extracellular. MAR08137 (EC 3.4.19.9), encoded by GGH.
- 4 H2O + pentaglutamyl-folate(THF) -> 4 glutamate + THF in the extracellular. MAR08132 (EC 3.4.19.9), encoded by GGH. KEGG R04242.
- H2O + heptaglutamyl-folate(THF) -> glutamate + hexaglutamyl-folate(THF) in the lysosome. MAR08142 (EC 3.4.19.9), encoded by GGH.
- H2O + hexaglutamyl-folate(THF) -> glutamate + pentaglutamyl-folate(THF) in the lysosome. MAR08138 (EC 3.4.19.9), encoded by GGH.
- 4 H2O + pentaglutamyl-folate(THF) -> 4 glutamate + THF in the lysosome. MAR08133 (EC 3.4.19.9), encoded by GGH. KEGG R04242.
- 5-formyl-THF + ATP -> 5,10-methenyl-THF + ADP + Pi in the cytosol. MAR08143 (EC 6.3.3.2), encoded by MTHFS. KEGG R02301; MetaNetX MNXR99672.
- formate + NAD+ -> CO2 + NADH in the cytosol. MAR08758 (EC 1.5.1.6), encoded by ALDH1L2 or ALDH1L1. Rhea 15986, 15985; KEGG R00519; MetaNetX MNXR99501. Closed in the default model.

Genes: DLD, GCSH, AMT, GLDC, QDPR, FTCD, DHFR2, DHFR, ALDH1L2, ALDH1L1, MTHFD1, MTHFD2, MTHFD1L, MTHFD2L, MTHFR, MTHFS, FPGS, GGH